Pyrimidine metabolism in an organism or community that the file does not name
Subsystem of S46_minglc_871_04-11-2021 (andreas-wagner-uzh/community-assembly-2022), a genome-scale metabolic model of an organism or community that the file does not name. It holds 8 reactions.
The model file names no subsystems; reactions are grouped by the subsystem or pathway that their identifiers have in BiGG, VMH, KEGG or MetaCyc, so a group may be only a fragment of its pathway.

reaction | equation | compartment | EC | gene rule | PMID
R01880: dGTP:uridine 5'-phosphotransferase | dGTP + uri => ump + dGDP | cytosol | - | - | -
R02296: Cytidine:orthophosphate alpha-D-ribosyltransferase | csn + Ribose 1-phosphate => Phosphate + cytd | cytosol | - | - | -
R01663: dCMP aminohydrolase | H2O + dcmp => NH3 + dump | cytosol | - | - | -
R02269: 5,6-Dihydrouracil amidohydrolase | H2O + 56dura => 3-Ureidopropanoate | cytosol | - | - | -
R02327: dCTP:uridine 5'-phosphotransferase | uri + dCTP => ump + dcdp | cytosol | - | - | -
R07307: dCTP aminohydrolase (dUMP-forming) | 2 H2O + dCTP => PPi + NH3 + dump | cytosol | - | - | -
R01869: (S)-Dihydroorotate:(acceptor) oxidoreductase | NAD + dhor-S <=> NADH + H+ + orot | cytosol | - | - | -
R01867: (S)-Dihydroorotate:oxygen oxidoreductase | O2 + dhor-S <=> H2O2 + orot | cytosol | - | - | -